SRR9274842.asm1 (Gibbons-Lab/2021_microbiome_course_data): Arginine and proline metabolism
Organism: an organism or community that the file does not name
40 reactions and 23 genes.
The model file names no subsystems; reactions are grouped by the subsystem or pathway that their identifiers have in BiGG, VMH, KEGG or MetaCyc, so a group may be only a fragment of its pathway.

reaction | equation | compartment | EC | gene rule | PMID
Acetylglutamate kinase | N-Acetyl-L-glutamate + ATP -> N-Acetyl-L-glutamyl 5-phosphate + ADP | cytosol | 2.7.2.8 | k141_345_63 | -
N-acetyl-g-glutamyl-phosphate reductase | N-Acetyl-L-glutamate 5-semialdehyde + NADP+ + Phosphate <-> N-Acetyl-L-glutamyl 5-phosphate + H+ + NADPH | cytosol | 1.2.1.38 | k141_247_25 | -
Acetylornithine transaminase | N2-Acetyl-L-ornithine + 2-Oxoglutarate <-> N-Acetyl-L-glutamate 5-semialdehyde + L-Glutamate | cytosol | 2.6.1.11 | k141_247_24 or k141_320_19 | -
Glutamate 5-kinase | ATP + L-Glutamate -> ADP + L-Glutamate 5-phosphate | cytosol | 2.7.2.11 | k141_301_5 or k141_301_6 | -
Glutamate-5-semialdehyde dehydrogenase | L-Glutamate 5-phosphate + H+ + NADPH -> L-Glutamate 5-semialdehyde + NADP+ + Phosphate | cytosol | 1.2.1.41 | k141_301_6 | -
L-glutamate 5-semialdehyde dehydratase (spontaneous) | L-Glutamate 5-semialdehyde -> 1-Pyrroline-5-carboxylate + H2O + H+ | cytosol | - | none (spontaneous) | -
1-pyrroline-5-carboxylate dehydrogenase | 1-Pyrroline-5-carboxylate + 2 H2O + NAD+ -> L-Glutamate + H+ + NADH | cytosol | 1.2.1.88, 1.5.1.12 | k141_503_31 | -
Ornithine transaminase | 2-Oxoglutarate + Ornithine <-> L-Glutamate 5-semialdehyde + L-Glutamate | cytosol | 2.6.1.13 | k141_247_24 or k141_320_19 | -
Pyrroline-5-carboxylate reductase | 1-Pyrroline-5-carboxylate + 2 H+ + NADPH -> NADP+ + L-Proline | cytosol | 1.5.1.2 | k141_247_23 | -
Proline dehydrogenase | FAD + L-Proline -> 1-Pyrroline-5-carboxylate + FADH2 + H+ | cytosol | 1.5.-.-, 1.5.99.8 | k141_503_31 | -
Pyrroline-5-carboxylate reductase(nadh) | 1-Pyrroline-5-carboxylate + 2 H+ + NADH -> NAD+ + L-Proline | cytosol | 1.5.1.2, 1.5.99.8 | k141_247_23 | -
Proline dehydrogenase (q8) | L-Proline + Ubiquinone-8 -> 1-Pyrroline-5-carboxylate + H+ + Ubiquinol-8 | cytosol | - | k141_503_31 | -
Glutamate 5 semialdehyde dehydrogenase | L-Glutamate 5-phosphate + H+ + NADH -> L-Glutamate 5-semialdehyde + NAD+ + Phosphate | cytosol | 1.2.1.41 | k141_301_6 | -
Adenosylmethionine decarboxylase | S-Adenosyl-L-methionine + H+ -> S-Adenosylmethioninamine + CO2 | cytosol | 4.1.1.50 | - | -
Spermidine synthase | S-Adenosylmethioninamine + Putrescine -> 5-Methylthioadenosine + H+ + Spermidine | cytosol | 2.5.1.16 | - | -
Methylthioadenosine nucleosidase | 5-Methylthioadenosine + H2O -> 5-Methylthio-D-ribose + Adenine | cytosol | 3.2.2.16, 3.2.2.9 | k141_105_83 | -
5-methylthioribose kinase | 5-Methylthio-D-ribose + ATP -> 5-Methylthio-5-deoxy-D-ribose 1-phosphate + ADP + H+ | cytosol | 2.7.1.100 | - | -
5-methylthioribose-1-phosphate isomerase | 5-Methylthio-5-deoxy-D-ribose 1-phosphate <-> 5-Methylthio-5-deoxy-D-ribulose 1-phosphate | cytosol | 5.3.1.23 | - | -
5-Methylthio-5-deoxy-D-ribulose 1-phosphate dehydratase | 5-Methylthio-5-deoxy-D-ribulose 1-phosphate -> 2,3-diketo-5-methylthio-1-phosphopentane + H2O | cytosol | 4.2.1.109 | - | -
Aminopeptidase (pro-gly) | H2O + L-Prolinylglycine -> Glycine + L-Proline | cytosol | - | k141_364_245 or k141_553_38 | -
Arginine decarboxylase | L-Arginine + H+ -> Agmatine + CO2 | periplasm | 4.1.1.19 | k141_345_64 | -
Carbamoyl-phosphate synthase (glutamine-hydrolysing) | 2 ATP + L-Glutamine + H2O + Bicarbonate -> 2 ADP + Carbamoyl phosphate + L-Glutamate + 2 H+ + Phosphate | cytosol | 6.3.5.5 | k141_38_37 or k141_446_161 or k141_446_162 or (k141_38_37 and k141_446_162) or (k141_446_161 and k141_446_162) | -
Ornithine carbamoyltransferase | Carbamoyl phosphate + Ornithine <-> L-Citrulline + H+ + Phosphate | cytosol | 2.1.3.3 | k141_301_7 | -
Argininosuccinate synthase | L-Aspartate + ATP + L-Citrulline -> AMP + N(omega)-(L-Arginino)succinate + H+ + Diphosphate | cytosol | 6.3.4.5 | k141_105_6 or k141_247_26 | -
Argininosuccinate lyase | N(omega)-(L-Arginino)succinate <-> L-Arginine + Fumarate | cytosol | 4.3.2.1 | k141_105_6 | -
Arginine decarboxylase | L-Arginine + H+ -> Agmatine + CO2 | cytosol | 4.1.1.19 | k141_345_64 | -
L Arginine pyruvate transaminase | L-Arginine + Pyruvate <-> 2-Oxoarginine + L-Alanine | cytosol | 2.6.1.84 | k141_294_21 | -
Putrescine Transaminase | 2-Oxoglutarate + Putrescine -> 4-Aminobutanal + L-Glutamate | cytosol | 2.6.1.29, 2.6.1.82 | k141_150_50 | -
Aminobutyraldehyde dehydrogenase | 4-Aminobutanal + H2O + NAD+ -> 4-Aminobutanoate + 2 H+ + NADH | cytosol | 1.2.1.-, 1.2.1.19, 1.2.1.3 | k141_364_115 | -
4-aminobutyrate transaminase | 4-Aminobutanoate + 2-Oxoglutarate -> L-Glutamate + Succinic semialdehyde | cytosol | 2.6.1.19 | k141_150_50 or k141_320_19 | -
Succinate-semialdehyde dehydrogenase (NAD) | H2O + NAD+ + Succinic semialdehyde -> 2 H+ + NADH + Succinate | cytosol | 1.2.1.16, 1.2.1.24 | k141_364_115 | -
Succinate-semialdehyde dehydrogenase (NADP) | H2O + NADP+ + Succinic semialdehyde -> 2 H+ + NADPH + Succinate | cytosol | 1.2.1.16, 1.2.1.79 | k141_364_115 or k141_503_31 | -
L erythro 4 Hydroxyglutamate2 oxoglutarate aminotransferase | 2-Oxoglutarate + L erythro 4 Hydroxyglutamate -> 4 Hydroxy 2 oxoglutarate + L-Glutamate | cytosol | 2.6.1.23 | k141_239_49 or k141_294_21 or k141_446_21 | -
L hydroxyproline reductase  NAD | L 1 Pyrroline 3 hydroxy 5 carboxylate + 2 H+ + NADH -> Trans 4 Hydroxy L proline + NAD+ | cytosol | 1.5.1.12, 1.5.1.2 | k141_247_23 | -
L hydroxyproline reductase  NADP | L 1 Pyrroline 3 hydroxy 5 carboxylate + 2 H+ + NADPH <-> Trans 4 Hydroxy L proline + NADP+ | cytosol | 1.5.1.12, 1.5.1.2 | k141_247_23 | -
Trans-4-Hydroxy-L-proline:NAD+ 5-oxidoreductase Arginine and proline metabolism EC:1.5.1.2 | Trans 4 Hydroxy L proline + NAD+ <-> L 1 Pyrroline 3 hydroxy 5 carboxylate + 2 H+ + NADH | cytosol | 1.5.1.12, 1.5.1.2 | k141_247_23 or k141_503_31 | -
L-1-pyrroline-3-hydroxy-5-carboxylate dehydrogenase | L 1 Pyrroline 3 hydroxy 5 carboxylate + 2 H2O + NAD+ -> L erythro 4 Hydroxyglutamate + H+ + NADH | cytosol | 1.2.1.88, 1.5.1.12 | k141_503_31 | -
PY5CCR | L 1 Pyrroline 3 hydroxy 5 carboxylate + NADH + 2 H+ -> Trans 4 Hydroxy L proline + NAD+ | cytosol | - | k141_247_23 | -
PY5CCR2 | L 1 Pyrroline 3 hydroxy 5 carboxylate + NADPH + 2 H+ -> Trans 4 Hydroxy L proline + NADP+ | cytosol | - | k141_247_23 | -
PY5CDHE | L 1 Pyrroline 3 hydroxy 5 carboxylate + 2 H2O + NADP+ -> L erythro 4 Hydroxyglutamate + H+ + NADPH | cytosol | - | k141_503_31 | -

Genes: k141_150_50, k141_320_19, k141_364_115, k141_345_63, k141_247_24, k141_247_25, k141_364_245, k141_553_38, k141_345_64, k141_105_6, k141_247_26, k141_294_21, k141_38_37, k141_446_161, k141_446_162, k141_239_49, k141_446_21, k141_301_6, k141_301_5, k141_247_23, k141_503_31, k141_105_83, k141_301_7